One subsystem of SRR22360819_bin.12 (ParkinsonLab/Chicken_microbiome), a genome-scale metabolic model of an organism or community that the file does not name: 4 reactions and 3 genes.

1. D-Ribose 1,5-phosphomutase, EC 5.4.2.7, 2.7.5.6
   Ribose 1-phosphate <-> ribose-5-phosphate  (cytosol)
   Genes: k141_22412_11682_10567

2. dTTP:alpha-D-glucose-1-phosphate thymidylyltransferase, EC 2.7.7.24
   Glucose-1-phosphate + TTP <-> PPi + dTDPglucose  (cytosol)
   Genes: k141_84209_284_1159

3. dTDPglucose 4,6-hydro-lyase, EC 4.2.1.46
   dTDPglucose -> H2O + dTDP-4-oxo-6-deoxy-D-glucose  (cytosol)
   Genes: k141_84209_1168_2142

4. D-Ribose 1,5-phosphomutase, EC 5.4.2.7, 2.7.5.6
   Ribose 1-phosphate <-> alpha-D-Ribose 5-phosphate  (cytosol)
   Genes: k141_22412_11682_10567

Subsystem: dTDP-L-rhamnose biosynthesis